Valine, leucine and isoleucine degradation in Mesorhizobium sp. LSHC440B00
Subsystem of 1287308.0 (lanl/friendlyNets), a genome-scale metabolic model of Mesorhizobium sp. LSHC440B00. It holds 23 reactions and 25 genes.
The model file names no subsystems; reactions are grouped by the subsystem or pathway that their identifiers have in BiGG, VMH, KEGG or MetaCyc, so a group may be only a fragment of its pathway.

1. Propanoyl-CoA:carbon-dioxide ligase (ADP-forming), EC 6.4.1.3
   ATP + Propionyl-CoA + H2CO3 => D-methylmalonyl-CoA + ADP + Phosphate + H+  (cytosol)
   Genes: ESX26435.1

2. Methylmalonyl-CoA epimerase, EC 5.1.99.1
   L-methylmalonyl-CoA <=> D-methylmalonyl-CoA  (cytosol)
   Genes: ESX29657.1

3. (2S,3S)-3-hydroxy-2-methylbutanoyl-CoA:NAD+ oxidoreductase, EC 1.1.1.178, 1.1.1.35
   2-methyl-3-hydroxy-butyryl-CoA + NAD <=> 2-Methylacetoacetyl-CoA + NADH + H+  (cytosol)
   Genes: ESX28346.1 and (ESX19203.1 or ESX28346.1 or ESX28887.1)

4. acetyl-CoA:propanoyl-CoA 2-C-acetyltransferase, EC 2.3.1.16, 2.3.1.9
   Acetyl-CoA + Propionyl-CoA <=> CoA + 2-Methylacetoacetyl-CoA  (cytosol)
   Genes: ESX26982.1 or ESX28347.1

5. 2-methylpropanoyl-CoA:enzyme N6-(dihydrolipoyl)lysine S-(2-methylpropanoyl)transferase, EC 2.3.1.168
   Dihydrolipoamide + Isobutyryl-CoA <=> CoA + S-(2-Methylpropionyl)-dihydrolipoamide  (cytosol)
   Genes: ESX23116.1

6. rxn07431, EC 1.2.4.4
   Lipoamide + 2-Methyl-1-hydroxypropyl-TPP <=> TPP + S-(2-Methylpropionyl)-dihydrolipoamide  (cytosol)
   Genes: ESX23117.1

7. rxn07434, EC 1.2.4.4
   3MOP + TPP + H+ => 2-Methyl-1-hydroxybutyl-TPP + CO2  (cytosol)
   Genes: ESX23117.1

8. rxn07435, EC 1.2.4.4
   Lipoamide + 2-Methyl-1-hydroxybutyl-TPP <=> S-(2-Methylbutanoyl)-dihydrolipoamide-E + TPP  (cytosol)
   Genes: ESX23117.1

9. rxn07433, EC 1.2.4.4
   3-Methyl-1-hydroxybutyl-TPP + Lipoamide <=> S-(3-Methylbutanoyl)-dihydrolipoamide-E + TPP  (cytosol)
   Genes: ESX23117.1

10. rxn07430, EC 1.2.4.4
   TPP + H+ + 3-Methyl-2-oxobutanoate => CO2 + 2-Methyl-1-hydroxypropyl-TPP  (cytosol)
   Genes: ESX23117.1

11. rxn07432, EC 1.2.4.4
   TPP + H+ + 4MOP => CO2 + 3-Methyl-1-hydroxybutyl-TPP  (cytosol)
   Genes: ESX23117.1

12. 3-methylbutanoyl-CoA:enzyme N6-(dihydrolipoyl)lysine S-(3-methylbutanoyl)transferase, EC 2.3.1.168
   Dihydrolipoamide + Isovaleryl-CoA <=> CoA + S-(3-Methylbutanoyl)-dihydrolipoamide-E  (cytosol)
   Genes: ESX23116.1

13. (S)-2-methylbutanoyl-CoA:enzyme N6-(dihydrolipoyl)lysine S-(2-methylbutanoyl)transferase, EC 2.3.1.168
   Dihydrolipoamide + 2-Methylbutyryl-CoA <=> CoA + S-(2-Methylbutanoyl)-dihydrolipoamide-E  (cytosol)
   Genes: ESX23116.1

14. L-Isoleucine:2-oxoglutarate aminotransferase, EC 2.6.1.42
   L-Isoleucine + 2-Oxoglutarate <=> L-Glutamate + 3MOP  (cytosol)
   Genes: ESX26999.1 or ESX32224.1

15. L-Valine:2-oxoglutarate aminotransferase, EC 2.6.1.42, 2.6.1.6
   2-Oxoglutarate + L-Valine <=> L-Glutamate + 3-Methyl-2-oxobutanoate  (cytosol)
   Genes: ESX26999.1 or ESX32224.1

16. L-Leucine:2-oxoglutarate aminotransferase, EC 2.6.1.42, 2.6.1.6, 2.6.1.67
   2-Oxoglutarate + L-Leucine <=> 4MOP + L-Glutamate  (cytosol)
   Genes: ESX26999.1 or ESX32224.1

17. (S)-3-Hydroxyisobutyryl-CoA hydro-lyase, EC 4.2.1.17
   Methacrylyl-CoA + H2O <=> (S)-3-Hydroxyisobutyryl-CoA  (cytosol)
   Genes: ESX28877.1 or ESX28382.1 or ESX23977.1 or ESX25940.1 or ESX24471.1 or ESX28887.1

18. (S)-3-Hydroxyisobutyryl-CoA hydrolase, EC 3.1.2.4
   (S)-3-Hydroxyisobutyryl-CoA + H2O => 3-Hydroxyisobutyrate + CoA + H+  (cytosol)
   Genes: ESX24531.1

19. (2S,3S)-3-Hydroxy-2-methylbutanoyl-CoA hydro-liase, EC 4.2.1.17
   2-methyl-3-hydroxy-butyryl-CoA <=> H2O + Tiglyl-CoA  (cytosol)
   Genes: ESX28346.1 or ESX28877.1 or ESX28382.1 or ESX23977.1 or ESX25940.1 or ESX24471.1 or ESX28887.1

20. 3-Methylbutanoyl-CoA:(acceptor) 2,3-oxidoreductase, EC 1.3.8.4, 1.3.99.10, 1.3.99.3
   Dimethylacryloyl-CoA + FADH2 => Isovaleryl-CoA + FAD + H+  (cytosol)
   Genes: ESX27060.1

21. L-Alanine:3-oxopropanoate aminotransferase, EC 2.6.1.18
   L-Alanine + 3-Oxo-2-methylpropanoate <=> L-3-Amino-isobutyrate + Pyruvate  (cytosol)
   Genes: ESX29753.1 or ESX32652.1 or ESX28906.1

22. (R)-Methylmalonyl-CoA CoA-carbonylmutase, EC 5.4.99.2
   L-methylmalonyl-CoA <=> Succinyl-CoA  (cytosol)
   Genes: ESX26988.1 or ESX26987.1

23. 3-Methylcrotonoyl-CoA:carbon-dioxide ligase (ADP-forming), EC 6.4.1.4
   ATP + H2CO3 + Dimethylacryloyl-CoA => 3-Methylglutaconyl-CoA + ADP + Phosphate + H+  (cytosol)
   Genes: ESX27059.1 or ESX27056.1